sedoheptulose bisphosphate bypass in an organism or community that the file does not name
Subsystem of Rectum.out.p_ctg.gfa.seq.fa.len.circular.fa.122 (ParkinsonLab/ChickenGIT_modeling), a genome-scale metabolic model of an organism or community that the file does not name. It holds 4 reactions and 1 gene.

- D-fructose-1,6-bisphosphate <-> Glycerone-phosphate + Glyceraldehyde3-phosphate in the cytosol. D-fructose-1,6-bisphosphate D-glyceraldehyde-3-phosphate-lyase (glycerone-phosphate-forming) (EC 4.1.2.13, 4.1.2.7), encoded by Rectum_out_p_ctg_gfa_seq_fa_len_circular_790358_791278. KEGG R01068; MetaNetX MNXR99459.
- Sedoheptulose 1,7-bisphosphate <-> Glycerone-phosphate + D-Erythrose4-phosphate in the cytosol. Sedoheptulose 1,7-bisphosphate D-glyceraldehyde-3-phosphate-lyase (EC 4.1.2.13, 4.1.2.7), encoded by Rectum_out_p_ctg_gfa_seq_fa_len_circular_790358_791278. KEGG R01829; MetaNetX MNXR99461.
- D-fructose-1-phosphate <-> Glycerone-phosphate + D-Glyceraldehyde in the cytosol. D-Fructose 1-phosphate D-glyceraldehyde-3-phosphate-lyase (EC 4.1.2.13, 4.1.2.7), encoded by Rectum_out_p_ctg_gfa_seq_fa_len_circular_790358_791278. KEGG R02568; MetaNetX MNXR99460.
- 1,6-di-O-phosphonato-beta-D-fructofuranose <-> Glycerone-phosphate + Glyceraldehyde3-phosphate in the cytosol. beta-D-fructose-1,6-bisphosphate D-glyceraldehyde-3-phosphate-lyase (glycerone-phosphate-forming) (EC 4.1.2.13, 4.1.2.7), encoded by Rectum_out_p_ctg_gfa_seq_fa_len_circular_790358_791278.